Cardiolipin Biosynthesis CL(i-13:0/i-21:0/i-13:0/i-16:0) (SMP0059977, PW060923)

Organism: Homo sapiens
Category: Disease

Summary:
Cardiolipin (CL) is an important component of the inner mitochondrial membrane where it constitutes about 20% of the total lipid composition. It is essential for the optimal function of numerous enzymes that are involved in mitochondrial energy metabolism. (Wikipedia) Cardiolipin biosynthesis occurs mainly in the mitochondria, but there also exists an alternative synthesis route for CDP-diacylglycerol that takes place in the endoplasmic reticulum. This second route may supplement this pathway. All membrane-localized enzymes are coloured dark green in the image. First, dihydroxyacetone phosphate (or glycerone phosphate) from glycolysis is used by the cytosolic enzyme glycerol-3-phosphate dehydrogenase [NAD(+)] to synthesize sn-glycerol 3-phosphate. Second, the mitochondrial outer membrane enzyme glycerol-3-phosphate acyltransferase esterifies an acyl-group to the sn-1 position of sn-glycerol 3-phosphate to form 1-acyl-sn-glycerol 3-phosphate (lysophosphatidic acid or LPA). Third, the enzyme 1-acyl-sn-glycerol-3-phosphate acyltransferase converts LPA into phosphatidic acid (PA or 1,2-diacyl-sn-glycerol 3-phosphate) by esterifying an acyl-group to the sn-2 position of the glycerol backbone. PA is then transferred to the inner mitochondrial membrane to continue cardiolipin synthesis. Fourth, magnesium-dependent phosphatidate cytidylyltransferase catalyzes the conversion of PA into CDP-diacylglycerol. Fifth, CDP-diacylglycerol--glycerol-3-phosphate 3-phosphatidyltransferase synthesizes phosphatidylglycerophosphate (PGP). Sixth, phosphatidylglycerophosphatase and protein-tyrosine phosphatase dephosphorylates PGP to form phosphatidylglycerol (PG). Last, cardiolipin synthase catalyzes the synthesis of cardiolipin by transferring a phosphatidyl group from a second CDP-diacylglycerol to PG. It requires a divalent metal cation cofactor. Newly synthesized cardiolipins undergo remodeling, a process carried out by the enzyme tafazzin. A mutated tafazzin gene disrupts this post-synthetic remodeling and causes Barth syndrome (BTHS), an X-linked human disease (PMID: 16973164). BTHS patients seem to lack acyl specificity and consequently, many potential cardiolipin species can exist (PMID: 16226238).

Proteins:
Phosphatidate cytidylyltransferase 2 (CDS2, O95674); Cardiolipin synthase (CRLS1, Q9UJA2); CDP-diacylglycerol--glycerol-3-phosphate 3-phosphatidyltransferase, mitochondrial (PGS1, Q32NB8); Glycerol-3-phosphate acyltransferase 1, mitochondrial (GPAM, Q9HCL2); Glycerol-3-phosphate dehydrogenase [NAD(+)], cytoplasmic (GPD1, P21695); Phosphatidylglycerophosphatase and protein-tyrosine phosphatase 1 (PTPMT1, Q8WUK0); 1-acyl-sn-glycerol-3-phosphate acyltransferase epsilon (AGPAT5, Q9NUQ2)

Metabolites:
CDP-DG(i-13:0/i-16:0); CDP-DG(i-13:0/i-21:0); CL(i-13:0/i-21:0/i-13:0/i-16:0); Coenzyme A; Cytidine monophosphate; Cytidine triphosphate; Dihydroxyacetone phosphate; Glycerol 3-phosphate; Hydrogen Ion; Isoheneicosanoyl-CoA; Isotridecanoyl-CoA; LPA(i-13:0/0:0); NAD; NADH; PA(i-13:0/i-21:0); PG(i-13:0/i-21:0); PGP(i-13:0/i-21:0); Phosphate; Pyrophosphate; Water

Reactions:
1. NADH + Dihydroxyacetone phosphate + Hydrogen Ion => NAD + Glycerol 3-phosphate; catalysed by Glycerol-3-phosphate dehydrogenase [NAD(+)], cytoplasmic (GPD1)
2. Isotridecanoyl-CoA + Glycerol 3-phosphate => Coenzyme A + LPA(i-13:0/0:0); catalysed by Glycerol-3-phosphate acyltransferase 1, mitochondrial (GPAM)
3. LPA(i-13:0/0:0) + Isoheneicosanoyl-CoA => Coenzyme A + PA(i-13:0/i-21:0); catalysed by 1-acyl-sn-glycerol-3-phosphate acyltransferase epsilon (AGPAT5)
4. Cytidine triphosphate + PA(i-13:0/i-21:0) => CDP-DG(i-13:0/i-21:0) + Pyrophosphate; catalysed by Phosphatidate cytidylyltransferase 2 (CDS2); EC 2.7.7.41
5. CDP-DG(i-13:0/i-21:0) + Glycerol 3-phosphate => Cytidine monophosphate + PGP(i-13:0/i-21:0); catalysed by CDP-diacylglycerol--glycerol-3-phosphate 3-phosphatidyltransferase, mitochondrial (PGS1); EC 2.7.8.5
6. PGP(i-13:0/i-21:0) + Water => PG(i-13:0/i-21:0) + Phosphate; catalysed by Phosphatidylglycerophosphatase and protein-tyrosine phosphatase 1 (PTPMT1)
7. CDP-DG(i-13:0/i-16:0) + PG(i-13:0/i-21:0) => Cytidine monophosphate + CL(i-13:0/i-21:0/i-13:0/i-16:0); catalysed by Cardiolipin synthase (CRLS1)

Linked pathways:
Glycolysis via Dihydroxyacetone phosphate

References:
PMID 16678169, PMID 21173190, PMID 22409430, PMID 18238778, PMID 16460752, PMID 24549054, PMID 7772607, PMID 14702039, PMID 17974005